P1_A7 (Mvgnu/glyclact): Glycerophospholipid metabolism
Organism: an organism or community that the file does not name
157 reactions and 30 genes.
The model file names no subsystems; reactions are grouped by the subsystem or pathway that their identifiers have in BiGG, VMH, KEGG or MetaCyc, so a group may be only a fragment of its pathway.

- 2-Acyl-sn-glycero-3-phosphoethanolamine (n-C14:0) + ATP + Tetradecanoate (n-C14:0) -> AMP + Phosphatidylethanolamine (ditetradecanoyl, n-C14:0) + Diphosphate in the cytosol. 2-acyl-glycerophospho-ethanolamine acyltransferase (n-C14:0), encoded by KGOJKEHJ_00806 or KGOJKEHJ_04098.
- 2-Acyl-sn-glycero-3-phosphoethanolamine (n-C16:0) + ATP + Hexadecanoate (n-C16:0) -> AMP + Phosphatidylethanolamine (dihexadecanoyl, n-C16:0) + Diphosphate in the cytosol. 2-acyl-glycerophospho-ethanolamine acyltransferase (n-C16:0) (EC 2.3.1.40), encoded by KGOJKEHJ_00806 or KGOJKEHJ_04098.
- 2-Acyl-sn-glycero-3-phosphoethanolamine (n-C18:0) + ATP + Octadecanoate (n-C18:0) -> AMP + Phosphatidylethanolamine (dioctadecanoyl, n-C18:0) + Diphosphate in the cytosol. 2-acyl-glycerophospho-ethanolamine acyltransferase (n-C18:0) (EC 2.3.1.40), encoded by KGOJKEHJ_00806 or KGOJKEHJ_04098.
- 2-Acyl-sn-glycero-3-phosphoethanolamine (n-C18:1) + ATP + Octadecenoate (n-C18:1) -> AMP + Phosphatidylethanolamine (dioctadec-11-enoyl, n-C18:1) + Diphosphate in the cytosol. 2-acyl-glycerophospho-ethanolamine acyltransferase (n-C18:1), encoded by KGOJKEHJ_00806 or KGOJKEHJ_04098.
- 2-Acyl-sn-glycero-3-phosphoglycerol (n-C14:0) + ATP + Tetradecanoate (n-C14:0) -> AMP + Phosphatidylglycerol (ditetradecanoyl, n-C14:0) + Diphosphate in the cytosol. 2-acyl-glycerophospho-glycerol acyltransferase (n-C14:0), encoded by KGOJKEHJ_00806 or KGOJKEHJ_04098.
- 2-Acyl-sn-glycero-3-phosphoglycerol (n-C16:0) + ATP + Hexadecanoate (n-C16:0) -> AMP + Phosphatidylglycerol (dihexadecanoyl, n-C16:0) + Diphosphate in the cytosol. 2-acyl-glycerophospho-glycerol acyltransferase (n-C16:0), encoded by KGOJKEHJ_00806 or KGOJKEHJ_04098.
- 2-Acyl-sn-glycero-3-phosphoglycerol (n-C18:0) + ATP + Octadecanoate (n-C18:0) -> AMP + Phosphatidylglycerol (dioctadecanoyl, n-C18:0) + Diphosphate in the cytosol. 2-acyl-glycerophospho-glycerol acyltransferase (n-C18:0), encoded by KGOJKEHJ_00806 or KGOJKEHJ_04098.
- 2-Acyl-sn-glycero-3-phosphoglycerol (n-C18:1) + ATP + Octadecenoate (n-C18:1) -> AMP + Phosphatidylglycerol (dioctadec-11-enoyl, n-C18:1) + Diphosphate in the cytosol. 2-acyl-glycerophospho-glycerol acyltransferase (n-C18:1), encoded by KGOJKEHJ_00806 or KGOJKEHJ_04098.
- Dodecanoyl-ACP (n-C12:0ACP) + H+ + Phosphate -> Acyl carrier protein + Dodecanoly-phosphate (n-C12:0) in the cytosol. Acyl-(acyl carrier protein):phosphate acyltransferase (C12:0), encoded by KGOJKEHJ_01188 and KGOJKEHJ_01192.
- Dodecanoly-phosphate (n-C12:0) + Glycerol 3-phosphate -> 1-dodecanoyl-sn-glycerol 3-phosphate + H+ + Phosphate in the cytosol. Acyl-phosphate:glycerol-3-phosphate acyltransferase (C12:0), encoded by KGOJKEHJ_01639.
- 1-dodecanoyl-sn-glycerol 3-phosphate + Dodecanoyl-ACP (n-C12:0ACP) -> Acyl carrier protein + 1,2-didodecanoyl-sn-glycerol 3-phosphate in the cytosol. 1-tetradecanoyl-sn-glycerol 3-phosphate O-acyltransferase (n-C12:0) (EC 2.3.1.51), encoded by KGOJKEHJ_00180 or KGOJKEHJ_01671 or KGOJKEHJ_02308.
- CTP + H+ + 1,2-didodecanoyl-sn-glycerol 3-phosphate -> CDP-1,2-didodecanoylglycerol + Diphosphate in the cytosol. CDP-diacylglycerol synthetase (n-C12:0) (EC 2.7.7.41), encoded by KGOJKEHJ_04150.
- CDP-1,2-didodecanoylglycerol + H2O -> CMP + 2 H+ + 1,2-didodecanoyl-sn-glycerol 3-phosphate in the cytosol. CDP-Diacylglycerol pyrophostatase (n-C12:0) (EC 3.6.1.26), encoded by KGOJKEHJ_03481 or KGOJKEHJ_04832.
- H2O + 1,2-didodecanoyl-sn-glycerol 3-phosphate -> 1,2-Diacyl-sn-glycerol (didodecanoyl, n-C12:0) + Phosphate in the cytosol. Phosphatidate phosphatase (n-C12:0), encoded by KGOJKEHJ_00256.
- 1,2-Diacyl-sn-glycerol (didodecanoyl, n-C12:0) + ATP -> ADP + H+ + 1,2-didodecanoyl-sn-glycerol 3-phosphate in the cytosol. Diacylglycerol kinase (n-C12:0), encoded by KGOJKEHJ_04655.
- CDP-1,2-didodecanoylglycerol + Glycerol 3-phosphate -> CMP + H+ + Phosphatidylglycerophosphate (didodecanoyl, n-C12:0) in the cytosol. Phosphatidylglycerol synthase (n-C12:0) (EC 2.7.8.5), encoded by KGOJKEHJ_01135.
- H2O + Phosphatidylglycerophosphate (didodecanoyl, n-C12:0) -> Phosphatidylglycerol (didodecanoyl, n-C12:0) + Phosphate in the cytosol. Phosphatidylglycerol phosphate phosphatase (n-C14:0) (EC 3.1.3.27), encoded by KGOJKEHJ_00256 or KGOJKEHJ_02132.
- CDP-1,2-didodecanoylglycerol + L-Serine -> CMP + H+ + Phosphatidylserine (didodecanoyl, n-C12:0) in the cytosol. Phosphatidylserine syntase (n-C12:0) (EC 2.7.8.8), encoded by KGOJKEHJ_02929.
- H+ + Phosphatidylserine (didodecanoyl, n-C12:0) -> CO2 + Phosphatidylethanolamine (didodecanoyl, n-C12:0) in the cytosol. Phosphatidylserine decarboxylase (n-C12:0) (EC 4.1.1.65), encoded by KGOJKEHJ_04920.
- Dodecanoly-phosphate (n-C12:0) + H2O -> Dodecanoate (n-C12:0) + 2 H+ + Phosphate in the cytosol. Acylphosphatase (C12:0), encoded by KGOJKEHJ_01085.
- 2-Acyl-sn-glycero-3-phosphoethanolamine (n-C12:0) + ATP + Dodecanoate (n-C12:0) -> AMP + Phosphatidylethanolamine (didodecanoyl, n-C12:0) + Diphosphate in the cytosol. 2-acyl-glycerophospho-ethanolamine acyltransferase (n-C12:0), encoded by KGOJKEHJ_00806 or KGOJKEHJ_04098.
- 2-Acyl-sn-glycero-3-phosphoglycerol (n-C12:0) + ATP + Dodecanoate (n-C12:0) -> AMP + Phosphatidylglycerol (didodecanoyl, n-C12:0) + Diphosphate in the cytosol. 2-acyl-glycerophospho-glycerol acyltransferase (n-C12:0), encoded by KGOJKEHJ_00806 or KGOJKEHJ_04098.
- H+ + Phosphate + Cis-tetradec-7-enoyl-[acyl-carrier protein] (n-C14:1) -> Acyl carrier protein + Tetradecanoyl-phosphate (n-C14:1) in the cytosol. Acyl-(acyl carrier protein):phosphate acyltransferase (C14:1), encoded by KGOJKEHJ_01188 and KGOJKEHJ_01192.
- Glycerol 3-phosphate + Tetradecanoyl-phosphate (n-C14:1) -> 1-tetradec-7-enoyl-sn-glycerol 3-phosphate + H+ + Phosphate in the cytosol. Acyl-phosphate:glycerol-3-phosphate acyltransferase (C14:1), encoded by KGOJKEHJ_01639.
- 1-tetradec-7-enoyl-sn-glycerol 3-phosphate + Cis-tetradec-7-enoyl-[acyl-carrier protein] (n-C14:1) -> Acyl carrier protein + 1,2-ditetradec-7-enoyl-sn-glycerol 3-phosphate in the cytosol. 1-tetradec-7-enoyl-sn-glycerol 3-phosphate O-acyltransferase (n-C14:1) (EC 2.3.1.51), encoded by KGOJKEHJ_01671 or KGOJKEHJ_02308.
- CTP + H+ + 1,2-ditetradec-7-enoyl-sn-glycerol 3-phosphate -> CDP-1,2-ditetradec-7-enoylglycerol + Diphosphate in the cytosol. CDP-diacylglycerol synthetase (n-C14:1) (EC 2.7.7.41), encoded by KGOJKEHJ_04150.
- CDP-1,2-ditetradec-7-enoylglycerol + H2O -> CMP + 2 H+ + 1,2-ditetradec-7-enoyl-sn-glycerol 3-phosphate in the cytosol. CDP-Diacylglycerol pyrophostatase (n-C14:1) (EC 3.6.1.26), encoded by KGOJKEHJ_03481 or KGOJKEHJ_04832.
- H2O + 1,2-ditetradec-7-enoyl-sn-glycerol 3-phosphate -> 1,2-Diacyl-sn-glycerol (ditetradec-7-enoyl, n-C14:1) + Phosphate in the cytosol. Phosphatidate phosphatase (n-C14:1), encoded by KGOJKEHJ_00256.
- 1,2-Diacyl-sn-glycerol (ditetradec-7-enoyl, n-C14:1) + ATP -> ADP + H+ + 1,2-ditetradec-7-enoyl-sn-glycerol 3-phosphate in the cytosol. Diacylglycerol kinase (n-C14:1), encoded by KGOJKEHJ_04655.
- CDP-1,2-ditetradec-7-enoylglycerol + Glycerol 3-phosphate -> CMP + H+ + Phosphatidylglycerophosphate (ditetradec-7-enoyl, n-C14:1) in the cytosol. Phosphatidylglycerol synthase (n-C14:1), encoded by KGOJKEHJ_01135.
- H2O + Phosphatidylglycerophosphate (ditetradec-7-enoyl, n-C14:1) -> Phosphatidylglycerol (ditetradec-7-enoyl, n-C14:1) + Phosphate in the cytosol. Phosphatidylglycerol phosphate phosphatase (n-C14:1), encoded by KGOJKEHJ_00256 or KGOJKEHJ_02132.
- CDP-1,2-ditetradec-7-enoylglycerol + L-Serine -> CMP + H+ + Phosphatidylserine (ditetradec-7-enoyl, n-C14:1) in the cytosol. Phosphatidylserine syntase (n-C14:1), encoded by KGOJKEHJ_02929.
- H+ + Phosphatidylserine (ditetradec-7-enoyl, n-C14:1) -> CO2 + Phosphatidylethanolamine (ditetradec-7-enoyl, n-C14:1) in the cytosol. Phosphatidylserine decarboxylase (n-C14:1), encoded by KGOJKEHJ_04920.
- H2O + Tetradecanoyl-phosphate (n-C14:1) -> 2 H+ + Phosphate + Tetradecenoate (n-C14:1) in the cytosol. Acylphosphatase (C14:1), encoded by KGOJKEHJ_01085.
- 2-Acyl-sn-glycero-3-phosphoethanolamine (n-C14:1) + ATP + Tetradecenoate (n-C14:1) -> AMP + Phosphatidylethanolamine (ditetradec-7-enoyl, n-C14:1) + Diphosphate in the cytosol. 2-acyl-glycerophospho-ethanolamine acyltransferase (n-C14:1), encoded by KGOJKEHJ_00806 or KGOJKEHJ_04098.
- 2-Acyl-sn-glycero-3-phosphoglycerol (n-C14:1) + ATP + Tetradecenoate (n-C14:1) -> AMP + Phosphatidylglycerol (ditetradec-7-enoyl, n-C14:1) + Diphosphate in the cytosol. 2-acyl-glycerophospho-glycerol acyltransferase (n-C14:1), encoded by KGOJKEHJ_00806 or KGOJKEHJ_04098.
- H+ + Cis-hexadec-9-enoyl-[acyl-carrier protein] (n-C16:1) + Phosphate -> Acyl carrier protein + Hexadecanoyl-phosphate (n-C16:1) in the cytosol. Acyl-(acyl carrier protein):phosphate acyltransferase (C16:1), encoded by KGOJKEHJ_01188 and KGOJKEHJ_01192.
- Glycerol 3-phosphate + Hexadecanoyl-phosphate (n-C16:1) -> 1-hexadec-9-enoyl-sn-glycerol 3-phosphate + H+ + Phosphate in the cytosol. Acyl-phosphate:glycerol-3-phosphate acyltransferase (C16:1), encoded by KGOJKEHJ_01639.
- 1-hexadec-9-enoyl-sn-glycerol 3-phosphate + Cis-hexadec-9-enoyl-[acyl-carrier protein] (n-C16:1) -> Acyl carrier protein + 1,2-dihexadec-9-enoyl-sn-glycerol 3-phosphate in the cytosol. 1-hexadec-7-enoyl-sn-glycerol 3-phosphate O-acyltransferase (n-C16:1) (EC 2.3.1.51), encoded by KGOJKEHJ_00180 or KGOJKEHJ_01671 or KGOJKEHJ_02308.
- CTP + H+ + 1,2-dihexadec-9-enoyl-sn-glycerol 3-phosphate -> CDP-1,2-dihexadec-9-enoylglycerol + Diphosphate in the cytosol. CDP-diacylglycerol synthetase (n-C16:1) (EC 2.7.7.41), encoded by KGOJKEHJ_04150.
- CDP-1,2-dihexadec-9-enoylglycerol + H2O -> CMP + 2 H+ + 1,2-dihexadec-9-enoyl-sn-glycerol 3-phosphate in the cytosol. CDP-Diacylglycerol pyrophostatase (n-C16:1) (EC 3.6.1.26), encoded by KGOJKEHJ_03481 or KGOJKEHJ_04832.
- H2O + 1,2-dihexadec-9-enoyl-sn-glycerol 3-phosphate -> 1,2-Diacyl-sn-glycerol (dihexadec-9-enoyl, n-C16:1) + Phosphate in the cytosol. Phosphatidate phosphatase (n-C16:1), encoded by KGOJKEHJ_00256 or KGOJKEHJ_02338.
- 1,2-Diacyl-sn-glycerol (dihexadec-9-enoyl, n-C16:1) + ATP -> ADP + H+ + 1,2-dihexadec-9-enoyl-sn-glycerol 3-phosphate in the cytosol. Diacylglycerol kinase (n-C16:1), encoded by KGOJKEHJ_04655.
- CDP-1,2-dihexadec-9-enoylglycerol + Glycerol 3-phosphate -> CMP + H+ + Phosphatidylglycerophosphate (dihexadec-9-enoyl, n-C16:1) in the cytosol. Phosphatidylglycerol synthase (n-C16:1) (EC 2.7.8.5), encoded by KGOJKEHJ_01135.
- H2O + Phosphatidylglycerophosphate (dihexadec-9-enoyl, n-C16:1) -> Phosphatidylglycerol (dihexadec-9-enoyl, n-C16:1) + Phosphate in the cytosol. Phosphatidylglycerol phosphate phosphatase (n-C16:1) (EC 3.1.3.27), encoded by KGOJKEHJ_00256 or KGOJKEHJ_02132.
- CDP-1,2-dihexadec-9-enoylglycerol + L-Serine -> CMP + H+ + Phosphatidylserine (dihexadec-9-enoyl, n-C16:1) in the cytosol. Phosphatidylserine syntase (n-C16:1) (EC 2.7.8.8), encoded by KGOJKEHJ_02929.
- H+ + Phosphatidylserine (dihexadec-9-enoyl, n-C16:1) -> CO2 + Phosphatidylethanolamine (dihexadec-9enoyl, n-C16:1) in the cytosol. Phosphatidylserine decarboxylase (n-C16:1) (EC 4.1.1.65), encoded by KGOJKEHJ_04920.
- H2O + Hexadecanoyl-phosphate (n-C16:1) -> 2 H+ + Hexadecenoate (n-C16:1) + Phosphate in the cytosol. Acylphosphatase (C16:1), encoded by KGOJKEHJ_01085.
- 2-Acyl-sn-glycero-3-phosphoethanolamine (n-C16:1) + ATP + Hexadecenoate (n-C16:1) -> AMP + Phosphatidylethanolamine (dihexadec-9enoyl, n-C16:1) + Diphosphate in the cytosol. 2-acyl-glycerophospho-ethanolamine acyltransferase (n-C16:1), encoded by KGOJKEHJ_00806 or KGOJKEHJ_04098.
- 2-Acyl-sn-glycero-3-phosphoglycerol (n-C16:1) + ATP + Hexadecenoate (n-C16:1) -> AMP + Phosphatidylglycerol (dihexadec-9-enoyl, n-C16:1) + Diphosphate in the cytosol. 2-acyl-glycerophospho-glycerol acyltransferase (n-C16:1), encoded by KGOJKEHJ_00806 or KGOJKEHJ_04098.
- Acetol cytosol + H+ + NADH -> (R)-Propane-1,2-diol + NAD+ in the cytosol. Aldose reductase (acetol), encoded by KGOJKEHJ_01373 or KGOJKEHJ_04494.
- Sn-Glycero-3-phosphocholine + H2O -> Choline + Glycerol 3-phosphate + H+ in the cytosol. Glycerophosphodiester phosphodiesterase (Glycerophosphocholine) (EC 3.1.4.2, 3.1.4.46), encoded by KGOJKEHJ_03707 or KGOJKEHJ_03741.
- Dodecanoyl-ACP (n-C12:0ACP) + Glycerol 3-phosphate -> 1-dodecanoyl-sn-glycerol 3-phosphate + Acyl carrier protein in the cytosol. Glycerol-3-phosphate acyltransferase (C12:0) (EC 2.3.1.15), encoded by KGOJKEHJ_01192 or KGOJKEHJ_04656.
- Glycerol 3-phosphate + Cis-tetradec-7-enoyl-[acyl-carrier protein] (n-C14:1) -> 1-tetradec-7-enoyl-sn-glycerol 3-phosphate + Acyl carrier protein in the cytosol. Glycerol-3-phosphate acyltransferase (C14:1) (EC 2.3.1.15), encoded by KGOJKEHJ_01192 or KGOJKEHJ_04656.
- Glycerol 3-phosphate + Cis-hexadec-9-enoyl-[acyl-carrier protein] (n-C16:1) -> 1-hexadec-9-enoyl-sn-glycerol 3-phosphate + Acyl carrier protein in the cytosol. Glycerol-3-phosphate acyltransferase (C16:1) (EC 2.3.1.15), encoded by KGOJKEHJ_01192 or KGOJKEHJ_04656.
- CDP-1,2-ditetradecanoylglycerol + Glycerol 3-phosphate -> CMP + H+ + Phosphatidylglycerophosphate (ditetradecanoyl, n-C14:0) in the cytosol. Phosphatidylglycerol synthase (n-C14:0), encoded by KGOJKEHJ_01135.
- H2O + Phosphatidylglycerophosphate (ditetradecanoyl, n-C14:0) -> Phosphatidylglycerol (ditetradecanoyl, n-C14:0) + Phosphate in the cytosol. Phosphatidylglycerol phosphate phosphatase (n-C14:0), encoded by KGOJKEHJ_00256 or KGOJKEHJ_02132.
- CDP-1,2-dihexadecanoylglycerol + Glycerol 3-phosphate -> CMP + H+ + Phosphatidylglycerophosphate (dihexadecanoyl, n-C16:0) in the cytosol. Phosphatidylglycerol synthase (n-C16:0) (EC 2.7.8.5), encoded by KGOJKEHJ_01135.
- H2O + Phosphatidylglycerophosphate (dihexadecanoyl, n-C16:0) -> Phosphatidylglycerol (dihexadecanoyl, n-C16:0) + Phosphate in the cytosol. Phosphatidylglycerol phosphate phosphatase (n-C16:0) (EC 3.1.3.27), encoded by KGOJKEHJ_00256 or KGOJKEHJ_02132.
- CDP-1,2-dioctadecanoylglycerol + Glycerol 3-phosphate -> CMP + H+ + Phosphatidylglycerophosphate (dioctadecanoyl, n-C18:0) in the cytosol. Phosphatidylglycerol synthase (n-C18:0) (EC 2.7.8.5), encoded by KGOJKEHJ_01135.
- H2O + Phosphatidylglycerophosphate (dioctadecanoyl, n-C18:0) -> Phosphatidylglycerol (dioctadecanoyl, n-C18:0) + Phosphate in the cytosol. Phosphatidylglycerol phosphate phosphatase (n-C18:0) (EC 3.1.3.27), encoded by KGOJKEHJ_00256 or KGOJKEHJ_02132.
- CDP-1,2-dioctadec-11-enoylglycerol + Glycerol 3-phosphate -> CMP + H+ + Phosphatidylglycerophosphate (dioctadec-11-enoyl, n-C18:1) in the cytosol. Phosphatidylglycerol synthase (n-C18:1) (EC 2.7.8.5), encoded by KGOJKEHJ_01135.
- H2O + Phosphatidylglycerophosphate (dioctadec-11-enoyl, n-C18:1) -> Phosphatidylglycerol (dioctadec-11-enoyl, n-C18:1) + Phosphate in the cytosol. Phosphatidylglycerol phosphate phosphatase (n-C18:1) (EC 3.1.3.27), encoded by KGOJKEHJ_00256 or KGOJKEHJ_02132.
- Sn-Glycero-3-phosphocholine + H2O -> Choline + Glycerol 3-phosphate + H+ in the periplasm. Glycerophosphodiester phosphodiesterase (Glycerophosphocholine) (EC 3.1.4.2, 3.1.4.46), encoded by KGOJKEHJ_03707.
- Glycerophosphoserine + H2O -> Glycerol 3-phosphate + H+ + L-Serine in the cytosol. Glycerophosphodiester phosphodiesterase (Glycerophosphoserine) (EC 3.1.4.46), encoded by KGOJKEHJ_03707 or KGOJKEHJ_03741.
- Glycerophosphoserine + H2O -> Glycerol 3-phosphate + H+ + L-Serine in the periplasm. Glycerophosphodiester phosphodiesterase (Glycerophosphoserine) (EC 3.1.4.46), encoded by KGOJKEHJ_03707.
- Sn-Glycero-3-phospho-1-inositol + H2O -> Glycerol 3-phosphate + H+ + Myo-Inositol in the cytosol. Glycerophosphodiester phosphodiesterase (Glycerophosphoinositol) (EC 3.1.4.44), encoded by KGOJKEHJ_03707 or KGOJKEHJ_03741.
- Sn-Glycero-3-phospho-1-inositol + H2O -> Glycerol 3-phosphate + H+ + Myo-Inositol in the periplasm. Glycerophosphodiester phosphodiesterase (Glycerophosphoinositol) (EC 3.1.4.44), encoded by KGOJKEHJ_03707.
- 2-dodecanoyl-sn-glycerol 3-phosphate + H2O -> Dodecanoate (n-C12:0) + Glycerol 3-phosphate + 2 H+ in the cytosol. Lysophospholipase L2 (2-acylglycerophosphotidate, n-C12:0) (EC 3.1.1.5), encoded by KGOJKEHJ_03705.
- 2-tetradec-7-enoyl-sn-glycerol 3-phosphate + H2O -> Glycerol 3-phosphate + 2 H+ + Tetradecenoate (n-C14:1) in the cytosol. Lysophospholipase L2 (2-acylglycerophosphotidate, n-C14:1) (EC 3.1.1.5), encoded by KGOJKEHJ_03705.
- 2-hexadec-9-enoyl-sn-glycerol 3-phosphate + H2O -> Glycerol 3-phosphate + 2 H+ + Hexadecenoate (n-C16:1) in the cytosol. Lysophospholipase L2 (2-acylglycerophosphotidate, n-C16:1), encoded by KGOJKEHJ_03705.
- 2-Acyl-sn-glycero-3-phosphoethanolamine (n-C12:0) + H2O -> Dodecanoate (n-C12:0) + Sn-Glycero-3-phosphoethanolamine + H+ in the cytosol. Lysophospholipase L2 (2-acylglycerophosphoethanolamine, n-C12:0), encoded by KGOJKEHJ_03705.
- Sn-Glycero-3-phosphoethanolamine + H2O -> Ethanolamine + Glycerol 3-phosphate + H+ in the cytosol. Glycerophosphodiester phosphodiesterase (Glycerophosphoethanolamine) (EC 3.1.4.2, 3.1.4.46), encoded by KGOJKEHJ_02237 or KGOJKEHJ_03707 or KGOJKEHJ_03741.
- 2-Acyl-sn-glycero-3-phosphoethanolamine (n-C14:1) + H2O -> Sn-Glycero-3-phosphoethanolamine + H+ + Tetradecenoate (n-C14:1) in the cytosol. Lysophospholipase L2 (2-acylglycerophosphoethanolamine, n-C14:1), encoded by KGOJKEHJ_03705.
- 2-Acyl-sn-glycero-3-phosphoethanolamine (n-C16:1) + H2O -> Sn-Glycero-3-phosphoethanolamine + H+ + Hexadecenoate (n-C16:1) in the cytosol. Lysophospholipase L2 (2-acylglycerophosphoethanolamine, n-C16:1), encoded by KGOJKEHJ_03705.
- 2-Acyl-sn-glycero-3-phosphoglycerol (n-C12:0) + H2O -> Dodecanoate (n-C12:0) + Glycerophosphoglycerol + H+ in the cytosol. Lysophospholipase L2 (2-acylglycerophosphoglycerol, n-C12:0), encoded by KGOJKEHJ_03705.
- Glycerophosphoglycerol + H2O -> Glycerol 3-phosphate + Glycerol + H+ in the cytosol. Glycerophosphodiester phosphodiesterase (Glycerophosphoglycerol) (EC 3.1.4.46), encoded by KGOJKEHJ_03707 or KGOJKEHJ_03741.
- 2-Acyl-sn-glycero-3-phosphoglycerol (n-C14:1) + H2O -> Glycerophosphoglycerol + H+ + Tetradecenoate (n-C14:1) in the cytosol. Lysophospholipase L2 (2-acylglycerophosphoglycerol, n-C14:1), encoded by KGOJKEHJ_03705.
- 2-Acyl-sn-glycero-3-phosphoglycerol (n-C16:1) + H2O -> Glycerophosphoglycerol + H+ + Hexadecenoate (n-C16:1) in the cytosol. Lysophospholipase L2 (2-acylglycerophosphoglycerol, n-C16:1), encoded by KGOJKEHJ_03705.
- H2O + Phosphatidylglycerophosphate (didodecanoyl, n-C12:0) -> Phosphatidylglycerol (didodecanoyl, n-C12:0) + Phosphate in the periplasm. Phosphatidylglycerol phosphate phosphatase (periplasm, n-C14:0) (EC 3.1.3.27), encoded by KGOJKEHJ_00256 or KGOJKEHJ_02132.
- 2 Phosphatidylglycerol (didodecanoyl, n-C12:0) <-> Cardiolipin (tetradodecanoyl, n-C12:0) + Glycerol in the periplasm. Cardiolipin synthase (periplasmic, n-C12:0), encoded by KGOJKEHJ_00290.
- Cardiolipin (tetradodecanoyl, n-C12:0) + H2O -> H+ + 1,2-didodecanoyl-sn-glycerol 3-phosphate + Phosphatidylglycerol (didodecanoyl, n-C12:0) in the periplasm. Cardiolipin hydrolase (periplasm, n-C12:0), no gene assigned.
- H2O + 1,2-didodecanoyl-sn-glycerol 3-phosphate -> 2-dodecanoyl-sn-glycerol 3-phosphate + Dodecanoate (n-C12:0) in the periplasm. Phospholipase A1 (phosphatidate, n-C12:0) (periplasm) (EC 3.1.1.32), encoded by KGOJKEHJ_03701.
- H2O + 1,2-didodecanoyl-sn-glycerol 3-phosphate -> 1-dodecanoyl-sn-glycerol 3-phosphate + Dodecanoate (n-C12:0) + H+ in the periplasm. Phospholipase A2 (phosphatidate, n-C12:0) (periplasm) (EC 3.1.1.4), encoded by KGOJKEHJ_03701.
- 1-dodecanoyl-sn-glycerol 3-phosphate + H2O -> Dodecanoate (n-C12:0) + Glycerol 3-phosphate + H+ in the periplasm. Lysophospholipase L1 (2-acylglycerophosphotidate, n-C12:0) (periplasm) (EC 3.1.1.5), encoded by KGOJKEHJ_02033.
- H2O + Phosphatidylglycerol (didodecanoyl, n-C12:0) -> 2-Acyl-sn-glycero-3-phosphoglycerol (n-C12:0) + Dodecanoate (n-C12:0) + H+ in the periplasm. Phospholipase A1 (phosphatidylglycerol, n-C12:0) (periplasm), encoded by KGOJKEHJ_03701.
- H2O + Phosphatidylglycerol (didodecanoyl, n-C12:0) -> 1-Acyl-sn-glycero-3-phosphoglycerol (n-C12:0) + Dodecanoate (n-C12:0) + H+ in the periplasm. Phospholipase A2 (phosphatidylglycerol, n-C12:0) (periplasm), encoded by KGOJKEHJ_03701.
- 1-Acyl-sn-glycero-3-phosphoglycerol (n-C12:0) + H2O -> Dodecanoate (n-C12:0) + Glycerophosphoglycerol + H+ in the periplasm. Lysophospholipase L1 (2-acylglycerophosphoglycerol, n-C12:0) (periplasm), encoded by KGOJKEHJ_02033.
- Glycerophosphoglycerol + H2O -> Glycerol 3-phosphate + Glycerol + H+ in the periplasm. Glycerophosphodiester phosphodiesterase (Glycerophosphoglycerol) (EC 3.1.4.46), encoded by KGOJKEHJ_03707.
- 2 Phosphatidylglycerol (ditetradecanoyl, n-C14:0) <-> Cardiolipin (tetratetradecanoyl, n-C14:0) + Glycerol in the periplasm. Cardiolipin synthase (periplasmic, n-C14:0), encoded by KGOJKEHJ_00290.
- Cardiolipin (tetratetradecanoyl, n-C14:0) + H2O -> H+ + 1,2-ditetradecanoyl-sn-glycerol 3-phosphate + Phosphatidylglycerol (ditetradecanoyl, n-C14:0) in the periplasm. Cardiolipin hydrolase (periplasm, n-C14:0), no gene assigned.
- H2O + 1,2-ditetradecanoyl-sn-glycerol 3-phosphate -> 1,2-Diacyl-sn-glycerol (ditetradecanoyl, n-C14:0) + Phosphate in the periplasm. Phosphatidate phosphatase (periplasmic, n-C14:0), encoded by KGOJKEHJ_00256.
- H2O + Phosphatidylglycerol (ditetradecanoyl, n-C14:0) -> 2-Acyl-sn-glycero-3-phosphoglycerol (n-C14:0) + H+ + Tetradecanoate (n-C14:0) in the periplasm. Phospholipase A1 (phosphatidylglycerol, n-C14:0) (periplasm), encoded by KGOJKEHJ_03701.
- 2 Phosphatidylglycerol (ditetradec-7-enoyl, n-C14:1) <-> Cardiolipin (tetratetradec-7-enoyl, n-C14:1) + Glycerol in the periplasm. Cardiolipin synthase (periplasmic, n-C14:1), encoded by KGOJKEHJ_00290.
- Cardiolipin (tetratetradec-7-enoyl, n-C14:1) + H2O -> H+ + 1,2-ditetradec-7-enoyl-sn-glycerol 3-phosphate + Phosphatidylglycerol (ditetradec-7-enoyl, n-C14:1) in the periplasm. Cardiolipin hydrolase (periplasm, n-C14:1), no gene assigned.
- H2O + 1,2-ditetradec-7-enoyl-sn-glycerol 3-phosphate -> 2-tetradec-7-enoyl-sn-glycerol 3-phosphate + Tetradecenoate (n-C14:1) in the periplasm. Phospholipase A1 (phosphatidate, n-C14:1) (periplasm) (EC 3.1.1.32), encoded by KGOJKEHJ_03701.
- H2O + 1,2-ditetradec-7-enoyl-sn-glycerol 3-phosphate -> 1-tetradec-7-enoyl-sn-glycerol 3-phosphate + H+ + Tetradecenoate (n-C14:1) in the periplasm. Phospholipase A2 (phosphatidate, n-C14:1) (periplasm) (EC 3.1.1.4), encoded by KGOJKEHJ_03701.
- 1-tetradec-7-enoyl-sn-glycerol 3-phosphate + H2O -> Glycerol 3-phosphate + H+ + Tetradecenoate (n-C14:1) in the periplasm. Lysophospholipase L1 (2-acylglycerophosphotidate, n-C14:1) (periplasm) (EC 3.1.1.5), encoded by KGOJKEHJ_02033.
- H2O + Phosphatidylglycerol (ditetradec-7-enoyl, n-C14:1) -> 2-Acyl-sn-glycero-3-phosphoglycerol (n-C14:1) + H+ + Tetradecenoate (n-C14:1) in the periplasm. Phospholipase A1 (phosphatidylglycerol, n-C14:1) (periplasm), encoded by KGOJKEHJ_03701.
- H2O + Phosphatidylglycerol (ditetradec-7-enoyl, n-C14:1) -> 1-Acyl-sn-glycero-3-phosphoglycerol (n-C14:1) + H+ + Tetradecenoate (n-C14:1) in the periplasm. Phospholipase A2 (phosphatidylglycerol, n-C14:1) (periplasm), encoded by KGOJKEHJ_03701.
- 1-Acyl-sn-glycero-3-phosphoglycerol (n-C14:1) + H2O -> Glycerophosphoglycerol + H+ + Tetradecenoate (n-C14:1) in the periplasm. Lysophospholipase L1 (2-acylglycerophosphoglycerol, n-C14:1) (periplasm), encoded by KGOJKEHJ_02033.
- 2 Phosphatidylglycerol (dihexadecanoyl, n-C16:0) <-> Cardiolipin (tetrahexadecanoyl, n-C16:0) + Glycerol in the periplasm. Cardiolipin synthase (periplasmic, n-C16:0), encoded by KGOJKEHJ_00290.
- Cardiolipin (tetrahexadecanoyl, n-C16:0) + H2O -> H+ + 1,2-dihexadecanoyl-sn-glycerol 3-phosphate + Phosphatidylglycerol (dihexadecanoyl, n-C16:0) in the periplasm. Cardiolipin hydrolase (periplasm, n-C16:0), no gene assigned.
- H2O + 1,2-dihexadecanoyl-sn-glycerol 3-phosphate -> 1,2-Diacyl-sn-glycerol (dihexadecanoyl, n-C16:0) + Phosphate in the periplasm. Phosphatidate phosphatase (periplasmic, n-C16:0) (EC 3.1.3.4), encoded by KGOJKEHJ_00256.
- H2O + Phosphatidylglycerol (dihexadecanoyl, n-C16:0) -> 2-Acyl-sn-glycero-3-phosphoglycerol (n-C16:0) + H+ + Hexadecanoate (n-C16:0) in the periplasm. Phospholipase A1 (phosphatidylglycerol, n-C16:0) (periplasm), encoded by KGOJKEHJ_03701.
- 2 Phosphatidylglycerol (dihexadec-9-enoyl, n-C16:1) <-> Cardiolipin (tetrahexadec-9-enoyl, n-C16:1) + Glycerol in the periplasm. Cardiolipin synthase (periplasmic, n-C16:1), encoded by KGOJKEHJ_00290.
- Cardiolipin (tetrahexadec-9-enoyl, n-C16:1) + H2O -> H+ + 1,2-dihexadec-9-enoyl-sn-glycerol 3-phosphate + Phosphatidylglycerol (dihexadec-9-enoyl, n-C16:1) in the periplasm. Cardiolipin hydrolase (periplasm, n-C16:1), no gene assigned.
- H2O + 1,2-dihexadec-9-enoyl-sn-glycerol 3-phosphate -> 2-hexadec-9-enoyl-sn-glycerol 3-phosphate + Hexadecenoate (n-C16:1) in the periplasm. Phospholipase A1 (phosphatidate, n-C16:1) (periplasm), encoded by KGOJKEHJ_03701.
- H2O + 1,2-dihexadec-9-enoyl-sn-glycerol 3-phosphate -> 1-hexadec-9-enoyl-sn-glycerol 3-phosphate + H+ + Hexadecenoate (n-C16:1) in the periplasm. Phospholipase A2 (phosphatidate, n-C16:1) (periplasm), encoded by KGOJKEHJ_03701.
- 1-hexadec-9-enoyl-sn-glycerol 3-phosphate + H2O -> Glycerol 3-phosphate + H+ + Hexadecenoate (n-C16:1) in the periplasm. Lysophospholipase L1 (2-acylglycerophosphotidate, n-C16:1) (periplasm), encoded by KGOJKEHJ_02033.
- H2O + Phosphatidylglycerol (dihexadec-9-enoyl, n-C16:1) -> 2-Acyl-sn-glycero-3-phosphoglycerol (n-C16:1) + H+ + Hexadecenoate (n-C16:1) in the periplasm. Phospholipase A1 (phosphatidylglycerol, n-C16:1) (periplasm), encoded by KGOJKEHJ_03701.
- H2O + Phosphatidylglycerol (dihexadec-9-enoyl, n-C16:1) -> 1-Acyl-sn-glycero-3-phosphoglycerol (n-C16:1) + H+ + Hexadecenoate (n-C16:1) in the periplasm. Phospholipase A2 (phosphatidylglycerol, n-C16:1) (periplasm), encoded by KGOJKEHJ_03701.
- 1-Acyl-sn-glycero-3-phosphoglycerol (n-C16:1) + H2O -> Glycerophosphoglycerol + H+ + Hexadecenoate (n-C16:1) in the periplasm. Lysophospholipase L1 (2-acylglycerophosphoglycerol, n-C16:1) (periplasm), encoded by KGOJKEHJ_02033.
- 2 Phosphatidylglycerol (dioctadecanoyl, n-C18:0) <-> Cardiolipin (tetraoctadecanoyl, n-C18:0) + Glycerol in the periplasm. Cardiolipin synthase (periplasmic, n-C18:0), encoded by KGOJKEHJ_00290.
- Cardiolipin (tetraoctadecanoyl, n-C18:0) + H2O -> H+ + 1,2-dioctadecanoyl-sn-glycerol 3-phosphate + Phosphatidylglycerol (dioctadecanoyl, n-C18:0) in the periplasm. Cardiolipin hydrolase (periplasm, n-C18:0), no gene assigned.
- H2O + 1,2-dioctadecanoyl-sn-glycerol 3-phosphate -> 1,2-Diacyl-sn-glycerol (dioctadecanoyl, n-C18:0) + Phosphate in the periplasm. Phosphatidate phosphatase (periplasmic, n-C18:0), encoded by KGOJKEHJ_00256.
- H2O + Phosphatidylglycerol (dioctadecanoyl, n-C18:0) -> 2-Acyl-sn-glycero-3-phosphoglycerol (n-C18:0) + H+ + Octadecanoate (n-C18:0) in the periplasm. Phospholipase A1 (phosphatidylglycerol, n-C18:0) (periplasm), encoded by KGOJKEHJ_03701.
- 2 Phosphatidylglycerol (dioctadec-11-enoyl, n-C18:1) <-> Cardiolipin (tetraoctadec-11-enoyl, n-C18:1) + Glycerol in the periplasm. Cardiolipin synthase (periplasmic, n-C18:1), encoded by KGOJKEHJ_00290.
- Cardiolipin (tetraoctadec-11-enoyl, n-C18:1) + H2O -> H+ + 1,2-dioctadec-11-enoyl-sn-glycerol 3-phosphate + Phosphatidylglycerol (dioctadec-11-enoyl, n-C18:1) in the periplasm. Cardiolipin hydrolase (periplasm, n-C18:1), no gene assigned.
- H2O + 1,2-dioctadec-11-enoyl-sn-glycerol 3-phosphate -> 1,2-Diacyl-sn-glycerol (dioctadec-11-enoyl, n-C18:1) + Phosphate in the periplasm. Phosphatidate phosphatase (periplasmic, n-C18:1), encoded by KGOJKEHJ_00256.
- H2O + Phosphatidylglycerol (dioctadec-11-enoyl, n-C18:1) -> 2-Acyl-sn-glycero-3-phosphoglycerol (n-C18:1) + H+ + Octadecenoate (n-C18:1) in the periplasm. Phospholipase A1 (phosphatidylglycerol, n-C18:1) (periplasm), encoded by KGOJKEHJ_03701.
- H2O + Phosphatidylglycerophosphate (ditetradecanoyl, n-C14:0) -> Phosphatidylglycerol (ditetradecanoyl, n-C14:0) + Phosphate in the periplasm. Phosphatidylglycerol phosphate phosphatase (periplasm, n-C14:0), encoded by KGOJKEHJ_00256 or KGOJKEHJ_02132.
- H2O + Phosphatidylglycerophosphate (ditetradec-7-enoyl, n-C14:1) -> Phosphatidylglycerol (ditetradec-7-enoyl, n-C14:1) + Phosphate in the periplasm. Phosphatidylglycerol phosphate phosphatase (periplasm, n-C14:1), encoded by KGOJKEHJ_00256 or KGOJKEHJ_02132.
- H2O + Phosphatidylglycerophosphate (dihexadecanoyl, n-C16:0) -> Phosphatidylglycerol (dihexadecanoyl, n-C16:0) + Phosphate in the periplasm. Phosphatidylglycerol phosphate phosphatase (periplasm, n-C16:0) (EC 3.1.3.27), encoded by KGOJKEHJ_00256 or KGOJKEHJ_02132.
- H2O + Phosphatidylglycerophosphate (dihexadec-9-enoyl, n-C16:1) -> Phosphatidylglycerol (dihexadec-9-enoyl, n-C16:1) + Phosphate in the periplasm. Phosphatidylglycerol phosphate phosphatase (periplasm, n-C16:1) (EC 3.1.3.27), encoded by KGOJKEHJ_00256 or KGOJKEHJ_02132.
- H2O + Phosphatidylglycerophosphate (dioctadecanoyl, n-C18:0) -> Phosphatidylglycerol (dioctadecanoyl, n-C18:0) + Phosphate in the periplasm. Phosphatidylglycerol phosphate phosphatase (periplasm, n-C18:0) (EC 3.1.3.27), encoded by KGOJKEHJ_00256 or KGOJKEHJ_02132.
- H2O + Phosphatidylglycerophosphate (dioctadec-11-enoyl, n-C18:1) -> Phosphatidylglycerol (dioctadec-11-enoyl, n-C18:1) + Phosphate in the periplasm. Phosphatidylglycerol phosphate phosphatase (periplasm, n-C18:1) (EC 3.1.3.27), encoded by KGOJKEHJ_00256 or KGOJKEHJ_02132.
- H2O + Phosphatidylethanolamine (didodecanoyl, n-C12:0) -> 2-Acyl-sn-glycero-3-phosphoethanolamine (n-C12:0) + Dodecanoate (n-C12:0) + H+ in the periplasm. Phospholipase A1 (phosphatidylethanolamine, n-C12:0) (periplasm), encoded by KGOJKEHJ_03701.
- H2O + Phosphatidylethanolamine (ditetradecanoyl, n-C14:0) -> 2-Acyl-sn-glycero-3-phosphoethanolamine (n-C14:0) + H+ + Tetradecanoate (n-C14:0) in the periplasm. Phospholipase A1 (phosphatidylethanolamine, n-C14:0) (periplasm), encoded by KGOJKEHJ_03701.
- H2O + Phosphatidylethanolamine (ditetradec-7-enoyl, n-C14:1) -> 2-Acyl-sn-glycero-3-phosphoethanolamine (n-C14:1) + H+ + Tetradecenoate (n-C14:1) in the periplasm. Phospholipase A1 (phosphatidylethanolamine, n-C14:1) (periplasm), encoded by KGOJKEHJ_03701.
- H2O + Phosphatidylethanolamine (dihexadecanoyl, n-C16:0) -> 2-Acyl-sn-glycero-3-phosphoethanolamine (n-C16:0) + H+ + Hexadecanoate (n-C16:0) in the periplasm. Phospholipase A1 (phosphatidylethanolamine, n-C16:0) (periplasm) (EC 3.1.1.32), encoded by KGOJKEHJ_03701.
- H2O + Phosphatidylethanolamine (dihexadec-9enoyl, n-C16:1) -> 2-Acyl-sn-glycero-3-phosphoethanolamine (n-C16:1) + H+ + Hexadecenoate (n-C16:1) in the periplasm. Phospholipase A1 (phosphatidylethanolamine, n-C16:1) (periplasm), encoded by KGOJKEHJ_03701.
- H2O + Phosphatidylethanolamine (dioctadecanoyl, n-C18:0) -> 2-Acyl-sn-glycero-3-phosphoethanolamine (n-C18:0) + H+ + Octadecanoate (n-C18:0) in the periplasm. Phospholipase A1 (phosphatidylethanolamine, n-C18:0) (periplasm) (EC 3.1.1.32), encoded by KGOJKEHJ_03701.
- H2O + Phosphatidylethanolamine (dioctadec-11-enoyl, n-C18:1) -> 2-Acyl-sn-glycero-3-phosphoethanolamine (n-C18:1) + H+ + Octadecenoate (n-C18:1) in the periplasm. Phospholipase A1 (phosphatidylethanolamine, n-C18:1) (periplasm), encoded by KGOJKEHJ_03701.
- H2O + Phosphatidylethanolamine (didodecanoyl, n-C12:0) -> 1-Acyl-sn-glycero-3-phosphoethanolamine (n-C12:0) + Dodecanoate (n-C12:0) + H+ in the periplasm. Phospholipase A2 (phosphatidylethanolamine, n-C12:0) (periplasm), encoded by KGOJKEHJ_03701.
- 1-Acyl-sn-glycero-3-phosphoethanolamine (n-C12:0) + H2O -> Dodecanoate (n-C12:0) + Sn-Glycero-3-phosphoethanolamine + H+ in the periplasm. Lysophospholipase L1 (2-acylglycerophosphoethanolamine, n-C12:0) (periplasm), encoded by KGOJKEHJ_02033.
- Sn-Glycero-3-phosphoethanolamine + H2O -> Ethanolamine + Glycerol 3-phosphate + H+ in the periplasm. Glycerophosphodiester phosphodiesterase (Glycerophosphoethanolamine) (EC 3.1.4.2, 3.1.4.46), encoded by KGOJKEHJ_03707.
- H2O + Phosphatidylethanolamine (ditetradec-7-enoyl, n-C14:1) -> 1-Acyl-sn-glycero-3-phosphoethanolamine (n-C14:1) + H+ + Tetradecenoate (n-C14:1) in the periplasm. Phospholipase A2 (phosphatidylethanolamine, n-C14:1) (periplasm), encoded by KGOJKEHJ_03701.
- 1-Acyl-sn-glycero-3-phosphoethanolamine (n-C14:1) + H2O -> Sn-Glycero-3-phosphoethanolamine + H+ + Tetradecenoate (n-C14:1) in the periplasm. Lysophospholipase L1 (2-acylglycerophosphoethanolamine, n-C14:1) (periplasm), encoded by KGOJKEHJ_02033.
- H2O + Phosphatidylethanolamine (dihexadec-9enoyl, n-C16:1) -> 1-Acyl-sn-glycero-3-phosphoethanolamine (n-C16:1) + H+ + Hexadecenoate (n-C16:1) in the periplasm. Phospholipase A2 (phosphatidylethanolamine, n-C16:1) (periplasm), encoded by KGOJKEHJ_03701.
- 1-Acyl-sn-glycero-3-phosphoethanolamine (n-C16:1) + H2O -> Sn-Glycero-3-phosphoethanolamine + H+ + Hexadecenoate (n-C16:1) in the periplasm. Lysophospholipase L1 (2-acylglycerophosphoethanolamine, n-C16:1) (periplasm), encoded by KGOJKEHJ_02033.
- CDP-1,2-ditetradecanoylglycerol + H2O -> CMP + 2 H+ + 1,2-ditetradecanoyl-sn-glycerol 3-phosphate in the cytosol. CDP-Diacylglycerol pyrophostatase (n-C14:0) (EC 3.6.1.26), encoded by KGOJKEHJ_03481 or KGOJKEHJ_04832.
- CTP + H+ + 1,2-ditetradecanoyl-sn-glycerol 3-phosphate -> CDP-1,2-ditetradecanoylglycerol + Diphosphate in the cytosol. CDP-diacylglycerol synthetase (n-C14:0) (EC 2.7.7.41), encoded by KGOJKEHJ_04150.
- H2O + 1,2-ditetradecanoyl-sn-glycerol 3-phosphate -> 1,2-Diacyl-sn-glycerol (ditetradecanoyl, n-C14:0) + Phosphate in the cytosol. Phosphatidate phosphatase (n-C14:0), encoded by KGOJKEHJ_00256 or KGOJKEHJ_02338.
- 1,2-Diacyl-sn-glycerol (ditetradecanoyl, n-C14:0) + ATP -> ADP + H+ + 1,2-ditetradecanoyl-sn-glycerol 3-phosphate in the cytosol. Diacylglycerol kinase (n-C14:0), encoded by KGOJKEHJ_04655.
- CDP-1,2-dihexadecanoylglycerol + H2O -> CMP + 2 H+ + 1,2-dihexadecanoyl-sn-glycerol 3-phosphate in the cytosol. CDP-Diacylglycerol pyrophostatase (n-C16:0) (EC 3.6.1.26), encoded by KGOJKEHJ_03481 or KGOJKEHJ_04832.
- CTP + H+ + 1,2-dihexadecanoyl-sn-glycerol 3-phosphate -> CDP-1,2-dihexadecanoylglycerol + Diphosphate in the cytosol. CDP-diacylglycerol synthetase (n-C16:0) (EC 2.7.7.41), encoded by KGOJKEHJ_04150.
- H2O + 1,2-dihexadecanoyl-sn-glycerol 3-phosphate -> 1,2-Diacyl-sn-glycerol (dihexadecanoyl, n-C16:0) + Phosphate in the cytosol. Phosphatidate phosphatase (n-C16:0) (EC 3.1.3.4), encoded by KGOJKEHJ_00256 or KGOJKEHJ_02338.
- 1,2-Diacyl-sn-glycerol (dihexadecanoyl, n-C16:0) + ATP -> ADP + H+ + 1,2-dihexadecanoyl-sn-glycerol 3-phosphate in the cytosol. Diacylglycerol kinase (n-C16:0) (EC 2.7.1.107), encoded by KGOJKEHJ_02733 or KGOJKEHJ_04655.
- CDP-1,2-dioctadecanoylglycerol + H2O -> CMP + 2 H+ + 1,2-dioctadecanoyl-sn-glycerol 3-phosphate in the cytosol. CDP-Diacylglycerol pyrophostatase (n-C18:0) (EC 3.6.1.26), encoded by KGOJKEHJ_03481 or KGOJKEHJ_04832.
- CTP + H+ + 1,2-dioctadecanoyl-sn-glycerol 3-phosphate -> CDP-1,2-dioctadecanoylglycerol + Diphosphate in the cytosol. CDP-diacylglycerol synthetase (n-C18:0) (EC 2.7.7.41), encoded by KGOJKEHJ_04150.
- H2O + 1,2-dioctadecanoyl-sn-glycerol 3-phosphate -> 1,2-Diacyl-sn-glycerol (dioctadecanoyl, n-C18:0) + Phosphate in the cytosol. Phosphatidate phosphatase (n-C18:0), encoded by KGOJKEHJ_00256 or KGOJKEHJ_02338.
- 1,2-Diacyl-sn-glycerol (dioctadecanoyl, n-C18:0) + ATP -> ADP + H+ + 1,2-dioctadecanoyl-sn-glycerol 3-phosphate in the cytosol. Diacylglycerol kinase (n-C18:0), encoded by KGOJKEHJ_04655.
- CDP-1,2-dioctadec-11-enoylglycerol + H2O -> CMP + 2 H+ + 1,2-dioctadec-11-enoyl-sn-glycerol 3-phosphate in the cytosol. CDP-Diacylglycerol pyrophostatase (n-C18:1) (EC 3.6.1.26), encoded by KGOJKEHJ_03481 or KGOJKEHJ_04832.
- CTP + H+ + 1,2-dioctadec-11-enoyl-sn-glycerol 3-phosphate -> CDP-1,2-dioctadec-11-enoylglycerol + Diphosphate in the cytosol. CDP-diacylglycerol synthetase (n-C18:1) (EC 2.7.7.41), encoded by KGOJKEHJ_04150.
- H2O + 1,2-dioctadec-11-enoyl-sn-glycerol 3-phosphate -> 1,2-Diacyl-sn-glycerol (dioctadec-11-enoyl, n-C18:1) + Phosphate in the cytosol. Phosphatidate phosphatase (n-C18:1), encoded by KGOJKEHJ_00256.
- 1,2-Diacyl-sn-glycerol (dioctadec-11-enoyl, n-C18:1) + ATP -> ADP + H+ + 1,2-dioctadec-11-enoyl-sn-glycerol 3-phosphate in the cytosol. Diacylglycerol kinase (n-C18:1), encoded by KGOJKEHJ_04655.